Zeatin biosynthesis in Sphaerochaeta globosa (strain ATCC BAA-1886 / DSM 22777 / Buddy)
Subsystem of Path2Models BMID000000141639, a genome-scale metabolic model of Sphaerochaeta globosa (strain ATCC BAA-1886 / DSM 22777 / Buddy). It holds 1 reaction and 1 gene.
The model assigns no subsystems; reactions are grouped by the KEGG pathway of their KEGG reaction, so a group may be only a fragment of its pathway. Arrows are two-way because the pipeline did not curate directions.

- Dimethylallyl diphosphate + polynucleotide <=> diphosphate(3-) + tRNA containing 6-isopentenyladenosine in the intracellular. delta2-isopentenyl-diphosphate:tRNA isopentenyltransferase (EC 2.5.1.75, 2.5.1.8), encoded by SpiBuddy_1780.